One subsystem of filtered-Reactions.tbl (DriesClose/Validation-PaRMMoSaHN), a genome-scale metabolic model of an organism or community that the file does not name: 3 reactions and 1 gene.

1. N6-(1,2-dicarboxyethyl)AMP AMP-lyase (fumarate-forming), EC 4.3.2.2
   Adenylosuccinate <=> AMP + Fumarate  (cytosol)

2. 1-(5'-Phosphoribosyl)-5-amino-4-(N-succinocarboxamide)-imidazole AMP-lyase, EC 4.3.2.2
   SAICAR <=> H+ + Fumarate + AICAR  (cytosol)

3. 1-(5-Phosphoribosyl)-5-amino-4-carboxyimidazole:L-aspartate ligase (ADP-forming), EC 6.3.2.6
   ATP + L-Aspartate + 5'-Phosphoribosyl-4-carboxy-5-aminoimidazole => H+ + ADP + Phosphate + SAICAR  (cytosol)
   Genes: BPNJPA_05915

Subsystem: inosine-5'-phosphate biosynthesis I